GCF_009874145.1 (pascalaldo/bigg_models_data): Anaplerotic Reactions
Organism: an organism or community that the file does not name
3 reactions and 3 genes.
The model file names no subsystems; reactions are grouped by the subsystem or pathway that their identifiers have in BiGG, VMH, KEGG or MetaCyc, so a group may be only a fragment of its pathway.

- L-Malate + NAD+ => CO2 + NADH + Pyruvate in the cytosol. Malic enzyme (NAD) (EC 1.1.1.38, 1.1.1.39), encoded by CLOINNGCF_009874145_20925.
- L-Malate + NADP+ => CO2 + NADPH + Pyruvate in the cytosol. Malic enzyme (NADP) (EC 1.1.1.40), encoded by CLOINNGCF_009874145_20925.
- H2O + Diphosphate => H+ + 2 Phosphate in the cytosol. Inorganic diphosphatase (EC 3.6.1.1), encoded by CLOINNGCF_009874145_03250 or CLOINNGCF_009874145_04580.